One subsystem of 2702.498 (emmamglass/bacterialvaginosis_interactions), a genome-scale metabolic model of Gardnerella vaginalis: 4 reactions and 11 genes.
The model file names no subsystems; reactions are grouped by the subsystem or pathway that their identifiers have in BiGG, VMH, KEGG or MetaCyc, so a group may be only a fragment of its pathway.
The model names genes by KEGG entries, such as pmob:HG718_01310. These are probably homologs, not this organism's own genes.

reaction | equation | compartment | EC | gene rule | PMID
ATP:selenate adenylyltransferase | Selenate + ATP <=> PPi + Adenylylselenate | cytosol | 2.7.7.4 | pmob:HG718_01310 or rpd:RPD_1153 or abq:ABAZ39_06030 or rpe:RPE_1761 or gak:X907_0578 | -
Hydrogen selenide:NADP+ oxidoreductase | Selenite + 3 NADPH + 4 H+ <=> Selenide + 3 H2O + 3 NADP | cytosol | 1.8.1.-, 1.8.1.9 | mter:4434518_02166 or fll:EI427_00450 or gva:HMPREF0424_0054 or msz:MSSIH_1582 | -
methaneselenol:NADP+ oxidoreductase | Methylselenic acid + 2 NADPH + 3 H+ <=> Methaneselenol + 2 H2O + 2 NADP | cytosol | 1.8.1.9 | mter:4434518_02166 or fll:EI427_00450 or gva:HMPREF0424_0054 or msz:MSSIH_1582 | -
5-methyltetrahydropteroyltri-L-glutamate:L-selenohomocysteine Se-methyltransferase | 5-Methyltetrahydropteroyltri-L-glutamate + Selenohomocysteine <=> Tetrahydropteroyltri-L-glutamate + Selenomethionine | cytosol | 2.1.1.13, 2.1.1.14 | daa:AKL17_2636 or gva:HMPREF0424_0934 | -

Genes: pmob:HG718_01310, rpd:RPD_1153, abq:ABAZ39_06030, rpe:RPE_1761, gak:X907_0578, mter:4434518_02166, fll:EI427_00450, gva:HMPREF0424_0054, msz:MSSIH_1582, daa:AKL17_2636, gva:HMPREF0424_0934

Subsystem: Selenocompound metabolism